Organism: Homo sapiens
Category: Metabolic

## Description
A triglyceride (TG, triacylglycerol, TAG, or triacylglyceride) is an ester derived from glycerol and three fatty acids. Triglycerides are the main constituents of body fat in humans and other animals, as well as vegetable fat. They are also present in the blood to enable the bidirectional transference of adipose fat and blood glucose from the liver, and are a major component of human skin oils. (Wikipedia) De novo biosynthesis of triglycerides is also known as the phosphatidic acid pathway, and it is mainly associated with the liver and adipose tissue. All membrane-localized enzymes are coloured dark green in the image. First, dihydroxyacetone phosphate (or glycerone phosphate) from glycolysis is used by the cytosolic enzyme glycerol-3-phosphate dehydrogenase [NAD(+)] to synthesize sn-glycerol 3-phosphate. Second, the mitochondrial outer membrane enzyme glycerol-3-phosphate acyltransferase esterifies an acyl-group to the sn-1 position of sn-glycerol 3-phosphate to form 1-acyl-sn-glycerol 3-phosphate (lysophosphatidic acid or LPA). The next three steps are localized to the endoplasmic reticulum membrane. The enzyme 1-acyl-sn-glycerol-3-phosphate acyltransferase converts LPA into phosphatidic acid (1,2-diacyl-sn-glycerol 3-phosphate) by esterifying an acyl-group to the sn-2 position of the glycerol backbone. Next, magnesium-dependent phosphatidate phosphatase catalyzes the conversion of phosphatidic acid into diacylglycerol. Last, the enzyme diacylglycerol O-acyltransferase synthesizes triacylglycerol from diacylglycerol and a fatty acyl-CoA.

## Reactions and transport
1. NADH + Dihydroxyacetone phosphate + Hydrogen Ion => NAD + Glycerol 3-phosphate; catalysed by Glycerol-3-phosphate dehydrogenase [NAD(+)], cytoplasmic (GPD1)
2. Nonadecanoyl-CoA + Glycerol 3-phosphate => Coenzyme A + LPA(19:0/0:0); catalysed by Glycerol-3-phosphate acyltransferase 1, mitochondrial (GPAM)
3. Anteisopentacosanoyl-CoA + LPA(19:0/0:0) => Coenzyme A + PA(19:0/a-25:0); catalysed by 1-acyl-sn-glycerol-3-phosphate acyltransferase alpha (AGPAT1)
4. Water + PA(19:0/a-25:0) => DG(19:0/a-25:0/0:0) + Phosphate; catalysed by Phosphatidate phosphatase LPIN1 (LPIN1)
5. DG(19:0/a-25:0/0:0) + Pentadecanoyl-CoA => Coenzyme A + TG(19:0/a-25:0/15:0); catalysed by Diacylglycerol O-acyltransferase 1 (DGAT1)

## Linked pathways
Glycolysis via Dihydroxyacetone phosphate

## Proteins
Glycerol-3-phosphate acyltransferase 1, mitochondrial (GPAM, Q9HCL2); Glycerol-3-phosphate dehydrogenase [NAD(+)], cytoplasmic (GPD1, P21695); 1-acyl-sn-glycerol-3-phosphate acyltransferase alpha (AGPAT1, Q99943); Diacylglycerol O-acyltransferase 1 (DGAT1, O75907); Phosphatidate phosphatase LPIN1 (LPIN1, Q14693)

## Metabolites
Anteisopentacosanoyl-CoA; Coenzyme A; DG(19:0/a-25:0/0:0); Dihydroxyacetone phosphate; Glycerol 3-phosphate; Hydrogen Ion; LPA(19:0/0:0); NAD; NADH; Nonadecanoyl-CoA; PA(19:0/a-25:0); Pentadecanoyl-CoA; Phosphate; TG(19:0/a-25:0/15:0); Water

## References
PMID 18238778, PMID 21873652, PMID 16214399, PMID 8944226, PMID 24549054, PMID 7772607, PMID 14702039, PMID 17974005

Pathway: De Novo Triacylglycerol Biosynthesis TG(19:0/a-25:0/15:0) (SMP0033480, PW034382)